COA SYNTHESIS in Bacteroides sp.
Subsystem of Bacteroides sp. 20_3 (cgj-tang/MAMBO_MCMC_run), a genome-scale metabolic model of Bacteroides sp.. It holds 3 reactions and 4 genes.
The model file names no subsystems; reactions are grouped by the subsystem or pathway that their identifiers have in BiGG, VMH, KEGG or MetaCyc, so a group may be only a fragment of its pathway.

1. 2 dehydropantoate 2 reductase, EC 1.1.1.169
   2-Dehydropantoate + H+ + NADPH <-> NADP+ + (R)-Pantoate  (cytosol)
   Genes: 0000000.0.peg.1568 [g245] or 0000000.0.peg.3950 [g1]

2. Phosphopantetheine adenylyltransferase (EC 2.7.7.3)
   ATP + H+ + Pantetheine 4'-phosphate -> Dephospho-CoA + Diphosphate  (cytosol)
   Genes: 0000000.0.peg.219 [g603]

3. (R)-4-Phosphopantothenate:L-cysteine ligase EC:6.3.2.5
   D-4'-Phosphopantothenate + CTP + L-cysteine -> N-((R)-4-Phosphopantothenoyl)-L-cysteine + CMP + H+ + Diphosphate  (cytosol)
   Genes: 0000000.0.peg.3095 [g579]

Genes: 0000000.0.peg.1568, 0000000.0.peg.3950, 0000000.0.peg.219, 0000000.0.peg.3095